Terpenoid backbone biosynthesis in an organism or community that the file does not name
Subsystem of SRR9206099.asm1 (Gibbons-Lab/2021_microbiome_course_data), a genome-scale metabolic model of an organism or community that the file does not name. It holds 4 reactions and 3 genes.
The model file names no subsystems; reactions are grouped by the subsystem or pathway that their identifiers have in BiGG, VMH, KEGG or MetaCyc, so a group may be only a fragment of its pathway.

reaction | equation | compartment | EC | gene rule | PMID
GGTT: Geranylgeranyltranstransferase | Geranylgeranyl diphosphate + Isopentenyl diphosphate => All trans Pentaprenyl diphosphate + Diphosphate | cytosol | 2.5.1.81 | k141_70_11 or k141_79_87 | -
PPTT: Trans pentaprenyltranstransferase | Isopentenyl diphosphate + All trans Pentaprenyl diphosphate => All trans Hexaprenyl diphosphate + Diphosphate | cytosol | 2.5.1.- | k141_70_11 | -
MECDPDH4E | 2-C-methyl-D-erythritol 2,4-cyclodiphosphate + Reduced ferredoxin + H+ <=> Oxidized ferredoxin + 1-hydroxy-2-methyl-2-(E)-butenyl 4-diphosphate + H2O | cytosol | - | k141_79_78 | -
MECDPDH_syn: 2C-methyl-D-erythritol 2,4 cyclodiphosphate dehydratase | 2-C-methyl-D-erythritol 2,4-cyclodiphosphate + NADPH => 1-hydroxy-2-methyl-2-(E)-butenyl 4-diphosphate + H2O + NADP+ | cytosol | - | k141_79_78 | -

Genes: k141_70_11, k141_79_87, k141_79_78